Terpenoid backbone biosynthesis in an organism or community that the file does not name
Subsystem of 978_or_mb1_mdr_rdr_dp_mb2_lib_bz_fix (JorgeAEP/JorgeEspejel_MasterThesis), a genome-scale metabolic model of an organism or community that the file does not name. It holds 3 reactions and 6 genes.
The model file names no subsystems; reactions are grouped by the subsystem or pathway that their identifiers have in BiGG, VMH, KEGG or MetaCyc, so a group may be only a fragment of its pathway.

1. Geranylgeranyltranstransferase (GGTT), EC 2.5.1.81
   Geranylgeranyl diphosphate + Isopentenyl diphosphate -> All trans Pentaprenyl diphosphate + Diphosphate  (cytosol)
   Genes: JMOCGI_00039
   Rhea 25694, 25695; KEGG R07475; MetaNetX MNXR100137

2. Trans pentaprenyltranstransferase (PPTT), EC 2.5.1.-
   Isopentenyl diphosphate + All trans Pentaprenyl diphosphate -> All trans Hexaprenyl diphosphate + Diphosphate  (cytosol)
   Rhea 22632, 22633; KEGG R05613; MetaNetX MNXR103150

3. Hydroxymethylglutaryl-CoA lyase (HMGL), EC 4.1.3.4
   Hydroxymethylglutaryl CoA -> Acetoacetate + Acetyl-CoA  (cytosol)
   Genes: JMOCGI_02725 or JMOCGI_00256 or JMOCGI_04040 or JMOCGI_04797 or JMOCGI_04849
   MetaNetX MNXR100662

Genes: JMOCGI_00039, JMOCGI_02725, JMOCGI_00256, JMOCGI_04040, JMOCGI_04797, JMOCGI_04849